Cardiolipin Biosynthesis CL(i-14:0/i-19:0/a-21:0/i-22:0) (PW612968)

Organism: Bos taurus
Category: Metabolic
Propagated by homology from PW495817

Description
Cardiolipin (CL) is an important component of the inner mitochondrial membrane where it constitutes about 20% of the total lipid composition. It is essential for the optimal function of numerous enzymes that are involved in mitochondrial energy metabolism (Wikipedia). Cardiolipin biosynthesis occurs mainly in the mitochondria, but there also exists an alternative synthesis route for CDP-diacylglycerol that takes place in the endoplasmic reticulum. This second route may supplement this pathway. All membrane-localized enzymes are coloured dark green in the image. First, dihydroxyacetone phosphate (or glycerone phosphate) from glycolysis is used by the cytosolic enzyme glycerol-3-phosphate dehydrogenase [NAD(+)] to synthesize sn-glycerol 3-phosphate. Second, the mitochondrial outer membrane enzyme glycerol-3-phosphate acyltransferase esterifies an acyl-group to the sn-1 position of sn-glycerol 3-phosphate to form 1-acyl-sn-glycerol 3-phosphate (lysophosphatidic acid or LPA). Third, the enzyme 1-acyl-sn-glycerol-3-phosphate acyltransferase converts LPA into phosphatidic acid (PA or 1,2-diacyl-sn-glycerol 3-phosphate) by esterifying an acyl-group to the sn-2 position of the glycerol backbone. PA is then transferred to the inner mitochondrial membrane to continue cardiolipin synthesis. Fourth, magnesium-dependent phosphatidate cytidylyltransferase catalyzes the conversion of PA into CDP-diacylglycerol. Fifth, CDP-diacylglycerol--glycerol-3-phosphate 3-phosphatidyltransferase synthesizes phosphatidylglycerophosphate (PGP). Sixth, phosphatidylglycerophosphatase and protein-tyrosine phosphatase dephosphorylates PGP to form phosphatidylglycerol (PG). Last, cardiolipin synthase catalyzes the synthesis of cardiolipin by transferring a phosphatidyl group from a second CDP-diacylglycerol to PG. It requires a divalent metal cation cofactor.

Reactions among these elements
1. Dihydroxyacetone phosphate + NADH => Glycerol 3-phosphate + NAD; catalysed by Glycerol-3-phosphate dehydrogenase [NAD(+)], cytoplasmic (GPD1)
2. Isotetradecanoyl-CoA + Glycerol 3-phosphate => Coenzyme A + LysoPA(i-14:0/0:0); catalysed by Glycerol-3-phosphate acyltransferase

Proteins
Glycerol-3-phosphate dehydrogenase [NAD(+)], cytoplasmic (GPD1, Q5EA88); Glycerol-3-phosphate dehydrogenase [NAD(+)], cytoplasmic (GPD1, Q2HJE6); Phosphatidate cytidylyltransferase 2 (CDS2, A0JNC1); CDP-diacylglycerol--glycerol-3-phosphate 3-phosphatidyltransferase, mitochondrial (PGS1, Q2KJ28); Glycerol-3-phosphate acyltransferase; 1-Acyl-sn-glycerol-3-phosphate acyltransferase epsilon; Phosphatidylglycerophosphatase and protein-tyrosine phosphatase 1; Cardiolipin synthase

Genes in the diagram
GPAM, AGPAT4, PTPMT1, CRLS1

Metabolites
CDP-DG(a-21:0/i-22:0); CDP-DG(i-14:0/i-19:0); Coenzyme A; Cytidine monophosphate; Cytidine triphosphate; Dihydroxyacetone phosphate; Glycerol 3-phosphate; Hydrogen Ion; Isononadecanoyl-CoA; Isotetradecanoyl-CoA; LysoPA(i-14:0/0:0); NAD; NADH; PG(16:0/16:0); Phosphate; Pyrophosphate; Water